Exchange/demand reactions in Homo sapiens (part 4 of 5)
Subsystem of ecModel (SysBioChalmers/EnzymeConstrained_humanModels), a genome-scale metabolic model of Homo sapiens. It holds 1303 reactions and 6 genes.

902. Exchange of 2',3'-Cyclic UMP (EX_23cump[e])
   2,3-cyclic-UMP [extracellular] => 2,3-cyclic-UMP [boundary]

903. Exchange of 2',3'-Cyclic UMP  (reversible) (EX_23cump[e]_REV)
   2,3-cyclic-UMP [boundary] => 2,3-cyclic-UMP [extracellular]

904. Exchange of 3'-UMP (EX_3ump[e])
   3-UMP [extracellular] => 3-UMP [boundary]

905. Exchange of 3'-UMP  (reversible) (EX_3ump[e]_REV)
   3-UMP [boundary] => 3-UMP [extracellular]

906. Exchange of N-Acylsphingosine (EX_crm_hs[e])
   ceramide pool [extracellular] => ceramide pool [boundary]

907. Exchange of N-Acylsphingosine  (reversible) (EX_crm_hs[e]_REV)
   ceramide pool [boundary] => ceramide pool [extracellular]

908. Exchange of Alloxan (EX_CE0074[e])
   alloxan [extracellular] => alloxan [boundary]

909. Exchange of Alloxan  (reversible) (EX_CE0074[e]_REV)
   alloxan [boundary] => alloxan [extracellular]

910. Exchange of (5Z, 9E, 14Z)- (8Xi, 11R, 12S)-11, 12-Epoxy-8-Hydroxyicosa-5, 9, 14-Trienoate (EX_C04849[e])
   hepoxilin A3 [extracellular] => hepoxilin A3 [boundary]

911. Exchange of (5Z, 9E, 14Z)- (8Xi, 11R, 12S)-11, 12-Epoxy-8-Hydroxyicosa-5, 9, 14-Trienoate  (reversible) (EX_C04849[e]_REV)
   hepoxilin A3 [boundary] => hepoxilin A3 [extracellular]

912. Exchange of Docosenoic Acid (C22:1) (EX_doco13ac[e])
   cis-erucic acid [extracellular] => cis-erucic acid [boundary]

913. Exchange of Docosenoic Acid (C22:1) (reversible) (EX_doco13ac[e]_REV)
   cis-erucic acid [boundary] => cis-erucic acid [extracellular]

914. Exchange of Behenic Acid (EX_docosac[e])
   behenic acid [extracellular] => behenic acid [boundary]

915. Exchange of Behenic Acid (reversible) (EX_docosac[e]_REV)
   behenic acid [boundary] => behenic acid [extracellular]

916. Exchange of Carnosine (EX_carn[e])
   carnosine [extracellular] => carnosine [boundary]

917. Exchange of Carnosine (reversible) (EX_carn[e]_REV)
   carnosine [boundary] => carnosine [extracellular]

918. Exchange of FMN (EX_fmn[e])
   FMN [extracellular] => FMN [boundary]

919. Exchange of FMN (reversible) (EX_fmn[e]_REV)
   FMN [boundary] => FMN [extracellular]

920. Exchange (EX_hLkynr[e])
   3-hydroxy-L-kynurenine [extracellular] => 3-hydroxy-L-kynurenine [boundary]

921. Exchange  (reversible) (EX_hLkynr[e]_REV)
   3-hydroxy-L-kynurenine [boundary] => 3-hydroxy-L-kynurenine [extracellular]

922. Exchange of O-Acetylcarnitine (EX_acrn[e])
   O-acetylcarnitine [extracellular] => O-acetylcarnitine [boundary]

923. Exchange of O-Acetylcarnitine (reversible) (EX_acrn[e]_REV)
   O-acetylcarnitine [boundary] => O-acetylcarnitine [extracellular]

924. Exchange of O-Propanoylcarnitine (EX_pcrn[e])
   O-propanoylcarnitine [extracellular] => O-propanoylcarnitine [boundary]

925. Exchange of O-Propanoylcarnitine (reversible) (EX_pcrn[e]_REV)
   O-propanoylcarnitine [boundary] => O-propanoylcarnitine [extracellular]

926. Exchange of 6Z,9Z-Octadecadienoylcarnitine (EX_lneldccrn[e])
   (6Z,9Z)-octadecadienoylcarnitine [extracellular] => (6Z,9Z)-octadecadienoylcarnitine [boundary]

927. Exchange of 6Z,9Z-Octadecadienoylcarnitine (reversible) (EX_lneldccrn[e]_REV)
   (6Z,9Z)-octadecadienoylcarnitine [boundary] => (6Z,9Z)-octadecadienoylcarnitine [extracellular]

928. Exchange of L-Oleoylcarnitine (EX_odecrn[e])
   octadecenoylcarnitine(5) [extracellular] => octadecenoylcarnitine(5) [boundary]

929. Exchange of L-Oleoylcarnitine (reversible) (EX_odecrn[e]_REV)
   octadecenoylcarnitine(5) [boundary] => octadecenoylcarnitine(5) [extracellular]

930. Exchange of O-Octadecanoyl-R-Carnitine (EX_stcrn[e])
   stearoylcarnitine [extracellular] => stearoylcarnitine [boundary]

931. Exchange of O-Octadecanoyl-R-Carnitine (reversible) (EX_stcrn[e]_REV)
   stearoylcarnitine [boundary] => stearoylcarnitine [extracellular]

932. Exchange of L-Palmitoylcarnitine (EX_pmtcrn[e])
   L-palmitoylcarnitine [extracellular] => L-palmitoylcarnitine [boundary]

933. Exchange of L-Palmitoylcarnitine (reversible) (EX_pmtcrn[e]_REV)
   L-palmitoylcarnitine [boundary] => L-palmitoylcarnitine [extracellular]

934. Exchange of Palmitoleoyl-Carnitine (EX_hdcecrn[e])
   palmitoleoyl-carnitine [extracellular] => palmitoleoyl-carnitine [boundary]

935. Exchange of Palmitoleoyl-Carnitine (reversible) (EX_hdcecrn[e]_REV)
   palmitoleoyl-carnitine [boundary] => palmitoleoyl-carnitine [extracellular]

936. Exchange of 12-Hydroperoxyeicosa-5, 8, 10, 14-Tetraenoate (EX_12HPET[e])
   12(S)-HPETE [extracellular] => 12(S)-HPETE [boundary]

937. Exchange of 12-Hydroperoxyeicosa-5, 8, 10, 14-Tetraenoate (reversible) (EX_12HPET[e]_REV)
   12(S)-HPETE [boundary] => 12(S)-HPETE [extracellular]

938. Exchange of O-Arachidonoyl Ethanolamine (EX_aracheth[e])
   O-Arachidonoyl Ethanolamine [extracellular] => O-Arachidonoyl Ethanolamine [boundary]

939. Exchange of O-Arachidonoyl Ethanolamine (reversible) (EX_aracheth[e]_REV)
   O-Arachidonoyl Ethanolamine [boundary] => O-Arachidonoyl Ethanolamine [extracellular]

940. Exchange of 13(S)-HPODE (EX_C04717[e])
   13(S)-HPODE [extracellular] => 13(S)-HPODE [boundary]

941. Exchange of 13(S)-HPODE (reversible) (EX_C04717[e]_REV)
   13(S)-HPODE [boundary] => 13(S)-HPODE [extracellular]

942. Exchange of 15-Hydroxy- (8Z, 11Z, 13E)-Eicosatrienoate (EX_CE2537[e])
   15(S)-HETrE [extracellular] => 15(S)-HETrE [boundary]

943. Exchange of 15-Hydroxy- (8Z, 11Z, 13E)-Eicosatrienoate (reversible) (EX_CE2537[e]_REV)
   15(S)-HETrE [boundary] => 15(S)-HETrE [extracellular]

944. Exchange of C12:0-Ethanolamide, Didecanoyl Ethanolamide (EX_didecaeth[e])
   C12:0-Ethanolamide, Didecanoyl Ethanolamide [extracellular] => C12:0-Ethanolamide, Didecanoyl Ethanolamide [boundary]

945. Exchange of C12:0-Ethanolamide, Didecanoyl Ethanolamide (reversible) (EX_didecaeth[e]_REV)
   C12:0-Ethanolamide, Didecanoyl Ethanolamide [boundary] => C12:0-Ethanolamide, Didecanoyl Ethanolamide [extracellular]

946. Exchange of Dihomo-Gamma-Linolenoyl Ethanolamide (EX_diholineth[e])
   Dihomo-Gamma-Linolenoyl Ethanolamide [extracellular] => Dihomo-Gamma-Linolenoyl Ethanolamide [boundary]

947. Exchange of Dihomo-Gamma-Linolenoyl Ethanolamide (reversible) (EX_diholineth[e]_REV)
   Dihomo-Gamma-Linolenoyl Ethanolamide [boundary] => Dihomo-Gamma-Linolenoyl Ethanolamide [extracellular]

948. Exchange of Docosahexaenoyl Ethanolamide (EX_docohxeth[e])
   Docosahexaenoyl Ethanolamide [extracellular] => Docosahexaenoyl Ethanolamide [boundary]

949. Exchange of Docosahexaenoyl Ethanolamide (reversible) (EX_docohxeth[e]_REV)
   Docosahexaenoyl Ethanolamide [boundary] => Docosahexaenoyl Ethanolamide [extracellular]

950. Exchange of Docosatetraenoyl Ethanolamide (22:4, Delta 7, 10, 13, 16) (EX_docteteth[e])
   Docosatetraenoyl Ethanolamide (22:4, Delta 7, 10, 13, 16) [extracellular] => Docosatetraenoyl Ethanolamide (22:4, Delta 7, 10, 13, 16) [boundary]

951. Exchange of Docosatetraenoyl Ethanolamide (22:4, Delta 7, 10, 13, 16) (reversible) (EX_docteteth[e]_REV)
   Docosatetraenoyl Ethanolamide (22:4, Delta 7, 10, 13, 16) [boundary] => Docosatetraenoyl Ethanolamide (22:4, Delta 7, 10, 13, 16) [extracellular]

952. Exchange of Heptadecanoyl Thanolamide (C17:0) (EX_hepdeceth[e])
   Heptadecanoyl Thanolamide (C17:0) [extracellular] => Heptadecanoyl Thanolamide (C17:0) [boundary]

953. Exchange of Heptadecanoyl Thanolamide (C17:0) (reversible) (EX_hepdeceth[e]_REV)
   Heptadecanoyl Thanolamide (C17:0) [boundary] => Heptadecanoyl Thanolamide (C17:0) [extracellular]

954. Exchange of Hexadecenoyl Ethanolamide, C16:1-Ethanolamide (Delta 9) (EX_hexdeceeth[e])
   Hexadecenoyl Ethanolamide, C16:1-Ethanolamide (Delta 9) [extracellular] => Hexadecenoyl Ethanolamide, C16:1-Ethanolamide (Delta 9) [boundary]

955. Exchange of Hexadecenoyl Ethanolamide, C16:1-Ethanolamide (Delta 9) (reversible) (EX_hexdeceeth[e]_REV)
   Hexadecenoyl Ethanolamide, C16:1-Ethanolamide (Delta 9) [boundary] => Hexadecenoyl Ethanolamide, C16:1-Ethanolamide (Delta 9) [extracellular]

956. Exchange of Homogentisate (EX_hgentis[e])
   homogentisate [extracellular] => homogentisate [boundary]

957. Exchange of Homogentisate (reversible) (EX_hgentis[e]_REV)
   homogentisate [boundary] => homogentisate [extracellular]

958. Exchange of Linoleoyl Ethanolamide (EX_lineth[e])
   Linoleoyl Ethanolamide [extracellular] => Linoleoyl Ethanolamide [boundary]

959. Exchange of Linoleoyl Ethanolamide (reversible) (EX_lineth[e]_REV)
   Linoleoyl Ethanolamide [boundary] => Linoleoyl Ethanolamide [extracellular]

960. Exchange of Oleoyl Ethanolamide (EX_oleth[e])
   Oleoyl Ethanolamide [extracellular] => Oleoyl Ethanolamide [boundary]

961. Exchange of Oleoyl Ethanolamide (reversible) (EX_oleth[e]_REV)
   Oleoyl Ethanolamide [boundary] => Oleoyl Ethanolamide [extracellular]

962. Exchange of 2-Linoleoylglycerophosphocholine (EX_pchol2linl_hs[e])
   2-Linoleoylglycerophosphocholine [extracellular] => 2-Linoleoylglycerophosphocholine [boundary]

963. Exchange of 2-Linoleoylglycerophosphocholine (reversible) (EX_pchol2linl_hs[e]_REV)
   2-Linoleoylglycerophosphocholine [boundary] => 2-Linoleoylglycerophosphocholine [extracellular]

964. Exchange of 2-Oleoylglycerophosphocholine (EX_pchol2ole_hs[e])
   2-Oleoylglycerophosphocholine [extracellular] => 2-Oleoylglycerophosphocholine [boundary]

965. Exchange of 2-Oleoylglycerophosphocholine (reversible) (EX_pchol2ole_hs[e]_REV)
   2-Oleoylglycerophosphocholine [boundary] => 2-Oleoylglycerophosphocholine [extracellular]

966. Exchange of 2-Stearoylglycerophosphocholine (EX_pchol2ste_hs[e])
   2-Stearoylglycerophosphocholine [extracellular] => 2-Stearoylglycerophosphocholine [boundary]

967. Exchange of 2-Stearoylglycerophosphocholine (reversible) (EX_pchol2ste_hs[e]_REV)
   2-Stearoylglycerophosphocholine [boundary] => 2-Stearoylglycerophosphocholine [extracellular]

968. Exchange of 1-Arachidonoyl-Glycero-3-Phosphocholine (EX_pcholar_hs[e])
   1-Arachidonoyl-Glycero-3-Phosphocholine [extracellular] => 1-Arachidonoyl-Glycero-3-Phosphocholine [boundary]

969. Exchange of 1-Arachidonoyl-Glycero-3-Phosphocholine (reversible) (EX_pcholar_hs[e]_REV)
   1-Arachidonoyl-Glycero-3-Phosphocholine [boundary] => 1-Arachidonoyl-Glycero-3-Phosphocholine [extracellular]

970. Exchange of 1-Docosahexaenoylglycerophosphocholine (EX_pcholdoc_hs[e])
   1-Docosahexaenoylglycerophosphocholine [extracellular] => 1-Docosahexaenoylglycerophosphocholine [boundary]

971. Exchange of 1-Docosahexaenoylglycerophosphocholine (reversible) (EX_pcholdoc_hs[e]_REV)
   1-Docosahexaenoylglycerophosphocholine [boundary] => 1-Docosahexaenoylglycerophosphocholine [extracellular]

972. Exchange of 1-Eicosadienoylglycerophosphocholine (Delta 11, 14) (EX_pcholeic_hs[e])
   1-Eicosadienoylglycerophosphocholine (Delta 11,14) [extracellular] => 1-Eicosadienoylglycerophosphocholine (Delta 11,14) [boundary]

973. Exchange of 1-Eicosadienoylglycerophosphocholine (Delta 11, 14) (reversible) (EX_pcholeic_hs[e]_REV)
   1-Eicosadienoylglycerophosphocholine (Delta 11,14) [boundary] => 1-Eicosadienoylglycerophosphocholine (Delta 11,14) [extracellular]

974. Exchange of 1-Eicosatrienoylglycerophosphocholine (Delta 11, 14, 17) (EX_pcholet_hs[e])
   1-Eicosatrienoylglycerophosphocholine (Delta 11, 14, 17) [extracellular] => 1-Eicosatrienoylglycerophosphocholine (Delta 11, 14, 17) [boundary]

975. Exchange of 1-Eicosatrienoylglycerophosphocholine (Delta 11, 14, 17) (reversible) (EX_pcholet_hs[e]_REV)
   1-Eicosatrienoylglycerophosphocholine (Delta 11, 14, 17) [boundary] => 1-Eicosatrienoylglycerophosphocholine (Delta 11, 14, 17) [extracellular]

976. Exchange of 1-Heptadecanoylglycerophosphocholine (EX_pcholhep_hs[e])
   1-Heptadecanoylglycerophosphocholine [extracellular] => 1-Heptadecanoylglycerophosphocholine [boundary]

977. Exchange of 1-Heptadecanoylglycerophosphocholine (reversible) (EX_pcholhep_hs[e]_REV)
   1-Heptadecanoylglycerophosphocholine [boundary] => 1-Heptadecanoylglycerophosphocholine [extracellular]

978. Exchange of 1-Linoleoylglycerophosphocholine (Delta 9, 12) (EX_pchollinl_hs[e])
   1-Linoleoylglycerophosphocholine (Delta 9,12) [extracellular] => 1-Linoleoylglycerophosphocholine (Delta 9,12) [boundary]

979. Exchange of 1-Linoleoylglycerophosphocholine (Delta 9, 12) (reversible) (EX_pchollinl_hs[e]_REV)
   1-Linoleoylglycerophosphocholine (Delta 9,12) [boundary] => 1-Linoleoylglycerophosphocholine (Delta 9,12) [extracellular]

980. Exchange of 1-Myristoylglycerophosphocholine (EX_pcholmyr_hs[e])
   1-Myristoylglycerophosphocholine [extracellular] => 1-Myristoylglycerophosphocholine [boundary]

981. Exchange of 1-Myristoylglycerophosphocholine (reversible) (EX_pcholmyr_hs[e]_REV)
   1-Myristoylglycerophosphocholine [boundary] => 1-Myristoylglycerophosphocholine [extracellular]

982. Exchange of 1-Pentadecanoylglycerophosphocholine, Sn1-Lpc (15:0) (EX_pcholn15_hs[e])
   1-Pentadecanoylglycerophosphocholine, Sn1-Lpc (15:0) [extracellular] => 1-Pentadecanoylglycerophosphocholine, Sn1-Lpc (15:0) [boundary]

983. Exchange of 1-Pentadecanoylglycerophosphocholine, Sn1-Lpc (15:0) (reversible) (EX_pcholn15_hs[e]_REV)
   1-Pentadecanoylglycerophosphocholine, Sn1-Lpc (15:0) [boundary] => 1-Pentadecanoylglycerophosphocholine, Sn1-Lpc (15:0) [extracellular]

984. Exchange of 1-Octadeca-Trienoylglycerophosphocholine, Sn1-Lpc (18:3, Delta 9, 12, 15) (EX_pcholn183_hs[e])
   1-Octadeca-Trienoylglycerophosphocholine, Sn1-Lpc (18:3, Delta 9, 12, 15) [extracellular] => 1-Octadeca-Trienoylglycerophosphocholine, Sn1-Lpc (18:3, Delta 9, 12, 15) [boundary]

985. Exchange of 1-Octadeca-Trienoylglycerophosphocholine, Sn1-Lpc (18:3, Delta 9, 12, 15) (reversible) (EX_pcholn183_hs[e]_REV)
   1-Octadeca-Trienoylglycerophosphocholine, Sn1-Lpc (18:3, Delta 9, 12, 15) [boundary] => 1-Octadeca-Trienoylglycerophosphocholine, Sn1-Lpc (18:3, Delta 9, 12, 15) [extracellular]

986. Exchange of 1-Octadeca-Trienoylglycerophosphocholine, Sn1-Lpc (18:3, Delta 6, 9, 12) (EX_pcholn1836_hs[e])
   1-Octadeca-Trienoylglycerophosphocholine, Sn1-Lpc (18:3, Delta 6, 9, 12) [extracellular] => 1-Octadeca-Trienoylglycerophosphocholine, Sn1-Lpc (18:3, Delta 6, 9, 12) [boundary]

987. Exchange of 1-Octadeca-Trienoylglycerophosphocholine, Sn1-Lpc (18:3, Delta 6, 9, 12) (reversible) (EX_pcholn1836_hs[e]_REV)
   1-Octadeca-Trienoylglycerophosphocholine, Sn1-Lpc (18:3, Delta 6, 9, 12) [boundary] => 1-Octadeca-Trienoylglycerophosphocholine, Sn1-Lpc (18:3, Delta 6, 9, 12) [extracellular]

988. Exchange of 1-NoNADecanoylglycerophosphocholine, Sn1-Lpc (19:0) (EX_pcholn19_hs[e])
   1-Nonadecanoylglycerophosphocholine, Sn1-Lpc (19:0) [extracellular] => 1-Nonadecanoylglycerophosphocholine, Sn1-Lpc (19:0) [boundary]

989. Exchange of 1-NoNADecanoylglycerophosphocholine, Sn1-Lpc (19:0) (reversible) (EX_pcholn19_hs[e]_REV)
   1-Nonadecanoylglycerophosphocholine, Sn1-Lpc (19:0) [boundary] => 1-Nonadecanoylglycerophosphocholine, Sn1-Lpc (19:0) [extracellular]

990. Exchange of 1-Eicosenoylglycerophosphocholine (Delta 11) , Sn1-Lpc (20:1) (EX_pcholn201_hs[e])
   1-Eicosenoylglycerophosphocholine (Delta 11) ,Sn1-Lpc (20:1) [extracellular] => 1-Eicosenoylglycerophosphocholine (Delta 11) ,Sn1-Lpc (20:1) [boundary]

991. Exchange of 1-Eicosenoylglycerophosphocholine (Delta 11) , Sn1-Lpc (20:1) (reversible) (EX_pcholn201_hs[e]_REV)
   1-Eicosenoylglycerophosphocholine (Delta 11) ,Sn1-Lpc (20:1) [boundary] => 1-Eicosenoylglycerophosphocholine (Delta 11) ,Sn1-Lpc (20:1) [extracellular]

992. Exchange of 1-Dihomo-Linolenoylglycerophosphocholine (20:3, Delta 8, 11, 14), Lysopc A C20:3 (EX_pcholn203_hs[e])
   1-Dihomo-Linolenoylglycerophosphocholine (20:3, Delta 8, 11, 14), Lysopc A C20:3 [extracellular] => 1-Dihomo-Linolenoylglycerophosphocholine (20:3, Delta 8, 11, 14), Lysopc A C20:3 [boundary]

993. Exchange of 1-Dihomo-Linolenoylglycerophosphocholine (20:3, Delta 8, 11, 14), Lysopc A C20:3 (reversible) (EX_pcholn203_hs[e]_REV)
   1-Dihomo-Linolenoylglycerophosphocholine (20:3, Delta 8, 11, 14), Lysopc A C20:3 [boundary] => 1-Dihomo-Linolenoylglycerophosphocholine (20:3, Delta 8, 11, 14), Lysopc A C20:3 [extracellular]

994. Exchange of 1-Eicosatetraenoylglycerophosphocholine (Delta 8, 11, 14, 17), Sn1-Lpc (20:4) (EX_pcholn204_hs[e])
   1-Eicosatetraenoylglycerophosphocholine (Delta 8, 11, 14, 17), Sn1-Lpc (20:4) [extracellular] => 1-Eicosatetraenoylglycerophosphocholine (Delta 8, 11, 14, 17), Sn1-Lpc (20:4) [boundary]

995. Exchange of 1-Eicosatetraenoylglycerophosphocholine (Delta 8, 11, 14, 17), Sn1-Lpc (20:4) (reversible) (EX_pcholn204_hs[e]_REV)
   1-Eicosatetraenoylglycerophosphocholine (Delta 8, 11, 14, 17), Sn1-Lpc (20:4) [boundary] => 1-Eicosatetraenoylglycerophosphocholine (Delta 8, 11, 14, 17), Sn1-Lpc (20:4) [extracellular]

996. Exchange of 1-Eicosapentenoylglycerophosphocholine (Delta 5, 8, 11, 14, 17), Sn1-Lpc (20:5) (EX_pcholn205_hs[e])
   1-Eicosapentenoylglycerophosphocholine (Delta 5, 8, 11, 14, 17), Sn1-Lpc (20:5) [extracellular] => 1-Eicosapentenoylglycerophosphocholine (Delta 5, 8, 11, 14, 17), Sn1-Lpc (20:5) [boundary]

997. Exchange of 1-Eicosapentenoylglycerophosphocholine (Delta 5, 8, 11, 14, 17), Sn1-Lpc (20:5) (reversible) (EX_pcholn205_hs[e]_REV)
   1-Eicosapentenoylglycerophosphocholine (Delta 5, 8, 11, 14, 17), Sn1-Lpc (20:5) [boundary] => 1-Eicosapentenoylglycerophosphocholine (Delta 5, 8, 11, 14, 17), Sn1-Lpc (20:5) [extracellular]

998. Exchange of 1-Docosatetraenoylglycerophosphocholine (Delta 7, 10, 13, 16), Sn1-Lpc (22:4) (EX_pcholn224_hs[e])
   1-Docosatetraenoylglycerophosphocholine (Delta 7, 10, 13, 16), Sn1-Lpc (22:4) [extracellular] => 1-Docosatetraenoylglycerophosphocholine (Delta 7, 10, 13, 16), Sn1-Lpc (22:4) [boundary]

999. Exchange of 1-Docosatetraenoylglycerophosphocholine (Delta 7, 10, 13, 16), Sn1-Lpc (22:4) (reversible) (EX_pcholn224_hs[e]_REV)
   1-Docosatetraenoylglycerophosphocholine (Delta 7, 10, 13, 16), Sn1-Lpc (22:4) [boundary] => 1-Docosatetraenoylglycerophosphocholine (Delta 7, 10, 13, 16), Sn1-Lpc (22:4) [extracellular]

1000. Exchange of 1-Docosapentenoylglycerophosphocholine (Delta 7, 10, 13, 16, 19), Sn1-Lpc (22:5)-W3 (EX_pcholn225_hs[e])
   1-Docosapentenoylglycerophosphocholine (Delta 7, 10, 13, 16, 19), Sn1-Lpc (22:5)-W3 [extracellular] => 1-Docosapentenoylglycerophosphocholine (Delta 7, 10, 13, 16, 19), Sn1-Lpc (22:5)-W3 [boundary]

1001. Exchange of 1-Docosapentenoylglycerophosphocholine (Delta 7, 10, 13, 16, 19), Sn1-Lpc (22:5)-W3 (reversible) (EX_pcholn225_hs[e]_REV)
   1-Docosapentenoylglycerophosphocholine (Delta 7, 10, 13, 16, 19), Sn1-Lpc (22:5)-W3 [boundary] => 1-Docosapentenoylglycerophosphocholine (Delta 7, 10, 13, 16, 19), Sn1-Lpc (22:5)-W3 [extracellular]

1002. Exchange of 1-Docosapentenoylglycerophosphocholine (Delta 4, 7, 10, 13, 16), Sn1-Lpc (22:5)-W6 (EX_pcholn2254_hs[e])
   1-Docosapentenoylglycerophosphocholine (Delta 4, 7, 10, 13, 16), Sn1-Lpc (22:5)-W6 [extracellular] => 1-Docosapentenoylglycerophosphocholine (Delta 4, 7, 10, 13, 16), Sn1-Lpc (22:5)-W6 [boundary]

1003. Exchange of 1-Docosapentenoylglycerophosphocholine (Delta 4, 7, 10, 13, 16), Sn1-Lpc (22:5)-W6 (reversible) (EX_pcholn2254_hs[e]_REV)
   1-Docosapentenoylglycerophosphocholine (Delta 4, 7, 10, 13, 16), Sn1-Lpc (22:5)-W6 [boundary] => 1-Docosapentenoylglycerophosphocholine (Delta 4, 7, 10, 13, 16), Sn1-Lpc (22:5)-W6 [extracellular]

1004. Exchange of 1-Docosahexenoylglycerophosphocholine (Delta 4, 7, 10, 13, 16, 19), Sn1-Lpc (22:6) (EX_pcholn226_hs[e])
   1-Docosahexenoylglycerophosphocholine (Delta 4, 7, 10, 13, 16, 19), Sn1-Lpc (22:6) [extracellular] => 1-Docosahexenoylglycerophosphocholine (Delta 4, 7, 10, 13, 16, 19), Sn1-Lpc (22:6) [boundary]

1005. Exchange of 1-Docosahexenoylglycerophosphocholine (Delta 4, 7, 10, 13, 16, 19), Sn1-Lpc (22:6) (reversible) (EX_pcholn226_hs[e]_REV)
   1-Docosahexenoylglycerophosphocholine (Delta 4, 7, 10, 13, 16, 19), Sn1-Lpc (22:6) [boundary] => 1-Docosahexenoylglycerophosphocholine (Delta 4, 7, 10, 13, 16, 19), Sn1-Lpc (22:6) [extracellular]

1006. Exchange of 1-Lignocericylglycerophosphocholine (24:0), Lysopc A C24 (EX_pcholn24_hs[e])
   1-Lignocericylglycerophosphocholine (24:0), Lysopc A C24 [extracellular] => 1-Lignocericylglycerophosphocholine (24:0), Lysopc A C24 [boundary]

1007. Exchange of 1-Lignocericylglycerophosphocholine (24:0), Lysopc A C24 (reversible) (EX_pcholn24_hs[e]_REV)
   1-Lignocericylglycerophosphocholine (24:0), Lysopc A C24 [boundary] => 1-Lignocericylglycerophosphocholine (24:0), Lysopc A C24 [extracellular]

1008. Exchange of 1-Oleoylglycerophosphocholine (Delta 9) (EX_pcholole_hs[e])
   1-Oleoylglycerophosphocholine (Delta 9) [extracellular] => 1-Oleoylglycerophosphocholine (Delta 9) [boundary]

1009. Exchange of 1-Oleoylglycerophosphocholine (Delta 9) (reversible) (EX_pcholole_hs[e]_REV)
   1-Oleoylglycerophosphocholine (Delta 9) [boundary] => 1-Oleoylglycerophosphocholine (Delta 9) [extracellular]

1010. Exchange of 1-Palmitoylglycerophosphocholine (EX_pcholpalm_hs[e])
   1-Palmitoylglycerophosphocholine [extracellular] => 1-Palmitoylglycerophosphocholine [boundary]

1011. Exchange of 1-Palmitoylglycerophosphocholine (reversible) (EX_pcholpalm_hs[e]_REV)
   1-Palmitoylglycerophosphocholine [boundary] => 1-Palmitoylglycerophosphocholine [extracellular]

1012. Exchange of 1-Palmitoleoylglycerophosphocholine (Delta 9) (EX_pcholpalme_hs[e])
   1-Palmitoleoylglycerophosphocholine (Delta 9) [extracellular] => 1-Palmitoleoylglycerophosphocholine (Delta 9) [boundary]

1013. Exchange of 1-Palmitoleoylglycerophosphocholine (Delta 9) (reversible) (EX_pcholpalme_hs[e]_REV)
   1-Palmitoleoylglycerophosphocholine (Delta 9) [boundary] => 1-Palmitoleoylglycerophosphocholine (Delta 9) [extracellular]

1014. Exchange of 1-Stearoylglycerophosphocholine (EX_pcholste_hs[e])
   1-Stearoylglycerophosphocholine [extracellular] => 1-Stearoylglycerophosphocholine [boundary]

1015. Exchange of 1-Stearoylglycerophosphocholine (reversible) (EX_pcholste_hs[e]_REV)
   1-Stearoylglycerophosphocholine [boundary] => 1-Stearoylglycerophosphocholine [extracellular]

1016. Exchange of Erythro-5-Hydroxy-L-Lysinium (EX_pcollg5hlys[e])
   L-hydroxylysine [extracellular] => L-hydroxylysine [boundary]

1017. Exchange of Erythro-5-Hydroxy-L-Lysinium (reversible) (EX_pcollg5hlys[e]_REV)
   L-hydroxylysine [boundary] => L-hydroxylysine [extracellular]

1018. Exchange of 1-Didecanoylglycerophosphoethanolamine (C12:0 Pe) (EX_pe12_hs[e])
   1-Didecanoylglycerophosphoethanolamine (C12:0 Pe) [extracellular] => 1-Didecanoylglycerophosphoethanolamine (C12:0 Pe) [boundary]

1019. Exchange of 1-Didecanoylglycerophosphoethanolamine (C12:0 Pe) (reversible) (EX_pe12_hs[e]_REV)
   1-Didecanoylglycerophosphoethanolamine (C12:0 Pe) [boundary] => 1-Didecanoylglycerophosphoethanolamine (C12:0 Pe) [extracellular]

1020. Exchange of 1-Tridecanoylglycerophosphoethanolamine (C13:0 Pe) (EX_pe13_hs[e])
   1-Tridecanoylglycerophosphoethanolamine (C13:0 Pe) [extracellular] => 1-Tridecanoylglycerophosphoethanolamine (C13:0 Pe) [boundary]

1021. Exchange of 1-Tridecanoylglycerophosphoethanolamine (C13:0 Pe) (reversible) (EX_pe13_hs[e]_REV)
   1-Tridecanoylglycerophosphoethanolamine (C13:0 Pe) [boundary] => 1-Tridecanoylglycerophosphoethanolamine (C13:0 Pe) [extracellular]

1022. Exchange of 1-Myristoylglycerophosphoethanolamine (C14:0 Pe) (EX_pe14_hs[e])
   1-Myristoylglycerophosphoethanolamine (C14:0 Pe) [extracellular] => 1-Myristoylglycerophosphoethanolamine (C14:0 Pe) [boundary]

1023. Exchange of 1-Myristoylglycerophosphoethanolamine (C14:0 Pe) (reversible) (EX_pe14_hs[e]_REV)
   1-Myristoylglycerophosphoethanolamine (C14:0 Pe) [boundary] => 1-Myristoylglycerophosphoethanolamine (C14:0 Pe) [extracellular]

1024. Exchange of 1-Pentadecanoylglycerophosphoethanolamine (C15:0 Pe) (EX_pe15_hs[e])
   1-Pentadecanoylglycerophosphoethanolamine (C15:0 Pe) [extracellular] => 1-Pentadecanoylglycerophosphoethanolamine (C15:0 Pe) [boundary]

1025. Exchange of 1-Pentadecanoylglycerophosphoethanolamine (C15:0 Pe) (reversible) (EX_pe15_hs[e]_REV)
   1-Pentadecanoylglycerophosphoethanolamine (C15:0 Pe) [boundary] => 1-Pentadecanoylglycerophosphoethanolamine (C15:0 Pe) [extracellular]

1026. Exchange of 1-Hexadecenoylglycerophosphoethanolamine (C16:1 Pe, Delta 9) (EX_pe161_hs[e])
   1-Hexadecenoylglycerophosphoethanolamine (C16:1 Pe, Delta 9) [extracellular] => 1-Hexadecenoylglycerophosphoethanolamine (C16:1 Pe, Delta 9) [boundary]

1027. Exchange of 1-Hexadecenoylglycerophosphoethanolamine (C16:1 Pe, Delta 9) (reversible) (EX_pe161_hs[e]_REV)
   1-Hexadecenoylglycerophosphoethanolamine (C16:1 Pe, Delta 9) [boundary] => 1-Hexadecenoylglycerophosphoethanolamine (C16:1 Pe, Delta 9) [extracellular]

1028. Exchange of 1-Heptadecanoylglycerophosphoethanolamine (C17:0 Pe) (EX_pe17_hs[e])
   1-Heptadecanoylglycerophosphoethanolamine (C17:0 Pe) [extracellular] => 1-Heptadecanoylglycerophosphoethanolamine (C17:0 Pe) [boundary]

1029. Exchange of 1-Heptadecanoylglycerophosphoethanolamine (C17:0 Pe) (reversible) (EX_pe17_hs[e]_REV)
   1-Heptadecanoylglycerophosphoethanolamine (C17:0 Pe) [boundary] => 1-Heptadecanoylglycerophosphoethanolamine (C17:0 Pe) [extracellular]

1030. Exchange of 1-Eicosatrienoylglycerophosphoethanolamine (Delta 11, 14, 17), Lpe (20:3) (EX_pe203_hs[e])
   1-Eicosatrienoylglycerophosphoethanolamine (Delta 11, 14, 17), Lpe (20:3) [extracellular] => 1-Eicosatrienoylglycerophosphoethanolamine (Delta 11, 14, 17), Lpe (20:3) [boundary]

1031. Exchange of 1-Eicosatrienoylglycerophosphoethanolamine (Delta 11, 14, 17), Lpe (20:3) (reversible) (EX_pe203_hs[e]_REV)
   1-Eicosatrienoylglycerophosphoethanolamine (Delta 11, 14, 17), Lpe (20:3) [boundary] => 1-Eicosatrienoylglycerophosphoethanolamine (Delta 11, 14, 17), Lpe (20:3) [extracellular]

1032. Exchange of 1-Docosatetraenoyglycerophosphoethanolamine (22:4, Delta 7, 10, 13, 16) (EX_pe224_hs[e])
   1-Docosatetraenoyglycerophosphoethanolamine (22:4, Delta 7, 10, 13, 16) [extracellular] => 1-Docosatetraenoyglycerophosphoethanolamine (22:4, Delta 7, 10, 13, 16) [boundary]

1033. Exchange of 1-Docosatetraenoyglycerophosphoethanolamine (22:4, Delta 7, 10, 13, 16) (reversible) (EX_pe224_hs[e]_REV)
   1-Docosatetraenoyglycerophosphoethanolamine (22:4, Delta 7, 10, 13, 16) [boundary] => 1-Docosatetraenoyglycerophosphoethanolamine (22:4, Delta 7, 10, 13, 16) [extracellular]

1034. Exchange of 1-Docosahexenoylglyceroethanolamine (Delta 4, 7, 10, 13, 16, 19), Lpe (22:6) (EX_pe226_hs[e])
   1-Docosahexenoylglyceroethanolamine (Delta 4, 7, 10, 13, 16, 19), Lpe (22:6) [extracellular] => 1-Docosahexenoylglyceroethanolamine (Delta 4, 7, 10, 13, 16, 19), Lpe (22:6) [boundary]

1035. Exchange of 1-Docosahexenoylglyceroethanolamine (Delta 4, 7, 10, 13, 16, 19), Lpe (22:6) (reversible) (EX_pe226_hs[e]_REV)
   1-Docosahexenoylglyceroethanolamine (Delta 4, 7, 10, 13, 16, 19), Lpe (22:6) [boundary] => 1-Docosahexenoylglyceroethanolamine (Delta 4, 7, 10, 13, 16, 19), Lpe (22:6) [extracellular]

1036. Exchange of 2-Linoleoylglycerophosphoethanolamine (EX_pe2linl_hs[e])
   2-Linoleoylglycerophosphoethanolamine [extracellular] => 2-Linoleoylglycerophosphoethanolamine [boundary]

1037. Exchange of 2-Linoleoylglycerophosphoethanolamine (reversible) (EX_pe2linl_hs[e]_REV)
   2-Linoleoylglycerophosphoethanolamine [boundary] => 2-Linoleoylglycerophosphoethanolamine [extracellular]

1038. Exchange of 1-Arachidonoyl-Sn-Glycero-3-Phosphoethanolamine (EX_pear_hs[e])
   1-Arachidonoyl-Sn-Glycero-3-Phosphoethanolamine [extracellular] => 1-Arachidonoyl-Sn-Glycero-3-Phosphoethanolamine [boundary]

1039. Exchange of 1-Arachidonoyl-Sn-Glycero-3-Phosphoethanolamine (reversible) (EX_pear_hs[e]_REV)
   1-Arachidonoyl-Sn-Glycero-3-Phosphoethanolamine [boundary] => 1-Arachidonoyl-Sn-Glycero-3-Phosphoethanolamine [extracellular]

1040. Exchange of 1-Dihomo-Linolenoylglycerophosphoethanolamine (20:3, Delta 8, 11, 14) (EX_pedh203_hs[e])
   1-Dihomo-Linolenoylglycerophosphoethanolamine (20:3, Delta 8, 11, 14) [extracellular] => 1-Dihomo-Linolenoylglycerophosphoethanolamine (20:3, Delta 8, 11, 14) [boundary]

1041. Exchange of 1-Dihomo-Linolenoylglycerophosphoethanolamine (20:3, Delta 8, 11, 14) (reversible) (EX_pedh203_hs[e]_REV)
   1-Dihomo-Linolenoylglycerophosphoethanolamine (20:3, Delta 8, 11, 14) [boundary] => 1-Dihomo-Linolenoylglycerophosphoethanolamine (20:3, Delta 8, 11, 14) [extracellular]

1042. Exchange of 1-Linoleoylglycerophosphoethanolamine (Delta 9, 12) (EX_pelinl_hs[e])
   1-Linoleoylglycerophosphoethanolamine (Delta 9,12) [extracellular] => 1-Linoleoylglycerophosphoethanolamine (Delta 9,12) [boundary]

1043. Exchange of 1-Linoleoylglycerophosphoethanolamine (Delta 9, 12) (reversible) (EX_pelinl_hs[e]_REV)
   1-Linoleoylglycerophosphoethanolamine (Delta 9,12) [boundary] => 1-Linoleoylglycerophosphoethanolamine (Delta 9,12) [extracellular]

1044. Exchange of Pentadecanoyl Thanolamide (C15:0) (EX_pendecaeth[e])
   Pentadecanoyl Thanolamide (C15:0) [extracellular] => Pentadecanoyl Thanolamide (C15:0) [boundary]

1045. Exchange of Pentadecanoyl Thanolamide (C15:0) (reversible) (EX_pendecaeth[e]_REV)
   Pentadecanoyl Thanolamide (C15:0) [boundary] => Pentadecanoyl Thanolamide (C15:0) [extracellular]

1046. Exchange of 1-Oleoylglycerophosphoethanolamine (Delta 9) (EX_peole_hs[e])
   1-Oleoylglycerophosphoethanolamine (Delta 9) [extracellular] => 1-Oleoylglycerophosphoethanolamine (Delta 9) [boundary]

1047. Exchange of 1-Oleoylglycerophosphoethanolamine (Delta 9) (reversible) (EX_peole_hs[e]_REV)
   1-Oleoylglycerophosphoethanolamine (Delta 9) [boundary] => 1-Oleoylglycerophosphoethanolamine (Delta 9) [extracellular]

1048. Exchange of 1-Palmitoylglycerophosphoethanolamine (EX_pepalm_hs[e])
   1-Palmitoylglycerophosphoethanolamine [extracellular] => 1-Palmitoylglycerophosphoethanolamine [boundary]

1049. Exchange of 1-Palmitoylglycerophosphoethanolamine (reversible) (EX_pepalm_hs[e]_REV)
   1-Palmitoylglycerophosphoethanolamine [boundary] => 1-Palmitoylglycerophosphoethanolamine [extracellular]

1050. Exchange of 1-Stearoylglycerophosphoethanolamine (EX_peste_hs[e])
   1-Stearoylglycerophosphoethanolamine [extracellular] => 1-Stearoylglycerophosphoethanolamine [boundary]

1051. Exchange of 1-Stearoylglycerophosphoethanolamine (reversible) (EX_peste_hs[e]_REV)
   1-Stearoylglycerophosphoethanolamine [boundary] => 1-Stearoylglycerophosphoethanolamine [extracellular]

1052. Exchange of Palmitoylethanolamide (EX_pmeth[e])
   Palmitoylethanolamide [extracellular] => Palmitoylethanolamide [boundary]

1053. Exchange of Palmitoylethanolamide (reversible) (EX_pmeth[e]_REV)
   Palmitoylethanolamide [boundary] => Palmitoylethanolamide [extracellular]

1054. Exchange of Sphingomyelin (D18:0/24:1) (EX_sphmyln180241_hs[e])
   Sm (D18:0/24:1), Sphingomyelin [extracellular] => Sm (D18:0/24:1), Sphingomyelin [boundary]

1055. Exchange of Sphingomyelin (D18:0/24:1) (reversible) (EX_sphmyln180241_hs[e]_REV)
   Sm (D18:0/24:1), Sphingomyelin [boundary] => Sm (D18:0/24:1), Sphingomyelin [extracellular]

1056. Exchange of Sphingomyelin (D18:1/14:0) (EX_sphmyln18114_hs[e])
   Sm (D18:1/14:0), Sphingomyelin [extracellular] => Sm (D18:1/14:0), Sphingomyelin [boundary]

1057. Exchange of Sphingomyelin (D18:1/14:0) (reversible) (EX_sphmyln18114_hs[e]_REV)
   Sm (D18:1/14:0), Sphingomyelin [boundary] => Sm (D18:1/14:0), Sphingomyelin [extracellular]

1058. Exchange of Sphingomyelin (D18:1/15:0) (EX_sphmyln18115_hs[e])
   Sm (D18:1/15:0), Sphingomyelin [extracellular] => Sm (D18:1/15:0), Sphingomyelin [boundary]

1059. Exchange of Sphingomyelin (D18:1/15:0) (reversible) (EX_sphmyln18115_hs[e]_REV)
   Sm (D18:1/15:0), Sphingomyelin [boundary] => Sm (D18:1/15:0), Sphingomyelin [extracellular]

1060. Exchange of Sphingomyelin (D18:1/16:0) (EX_sphmyln18116_hs[e])
   Sm (D18:1/16:0), Sphingomyelin [extracellular] => Sm (D18:1/16:0), Sphingomyelin [boundary]

1061. Exchange of Sphingomyelin (D18:1/16:0) (reversible) (EX_sphmyln18116_hs[e]_REV)
   Sm (D18:1/16:0), Sphingomyelin [boundary] => Sm (D18:1/16:0), Sphingomyelin [extracellular]

1062. Exchange of Sphingomyelin (D18:1/16:1) (EX_sphmyln181161_hs[e])
   Sm (D18:1/16:1), Sphingomyelin [extracellular] => Sm (D18:1/16:1), Sphingomyelin [boundary]

1063. Exchange of Sphingomyelin (D18:1/16:1) (reversible) (EX_sphmyln181161_hs[e]_REV)
   Sm (D18:1/16:1), Sphingomyelin [boundary] => Sm (D18:1/16:1), Sphingomyelin [extracellular]

1064. Exchange of Sphingomyelin (D18:1/17:0) (EX_sphmyln18117_hs[e])
   Sm (D18:1/17:0), Sphingomyelin [extracellular] => Sm (D18:1/17:0), Sphingomyelin [boundary]

1065. Exchange of Sphingomyelin (D18:1/17:0) (reversible) (EX_sphmyln18117_hs[e]_REV)
   Sm (D18:1/17:0), Sphingomyelin [boundary] => Sm (D18:1/17:0), Sphingomyelin [extracellular]

1066. Exchange of Sphingomyelin (D18:1/18:0) (EX_sphmyln18118_hs[e])
   Sm (D18:1/18:0), Sphingomyelin [extracellular] => Sm (D18:1/18:0), Sphingomyelin [boundary]

1067. Exchange of Sphingomyelin (D18:1/18:0) (reversible) (EX_sphmyln18118_hs[e]_REV)
   Sm (D18:1/18:0), Sphingomyelin [boundary] => Sm (D18:1/18:0), Sphingomyelin [extracellular]

1068. Exchange of Sphingomyelin (D18:1/18:1) (EX_sphmyln181181_hs[e])
   Sm (D18:1/18:1), Sphingomyelin [extracellular] => Sm (D18:1/18:1), Sphingomyelin [boundary]

1069. Exchange of Sphingomyelin (D18:1/18:1) (reversible) (EX_sphmyln181181_hs[e]_REV)
   Sm (D18:1/18:1), Sphingomyelin [boundary] => Sm (D18:1/18:1), Sphingomyelin [extracellular]

1070. Exchange of Sphingomyelin (D18:1/20:0) (EX_sphmyln18120_hs[e])
   Sm (D18:1/20:0), Sphingomyelin [extracellular] => Sm (D18:1/20:0), Sphingomyelin [boundary]

1071. Exchange of Sphingomyelin (D18:1/20:0) (reversible) (EX_sphmyln18120_hs[e]_REV)
   Sm (D18:1/20:0), Sphingomyelin [boundary] => Sm (D18:1/20:0), Sphingomyelin [extracellular]

1072. Exchange of Sphingomyelin (D18:1/20:1) (EX_sphmyln181201_hs[e])
   Sm (D18:1/20:1), Sphingomyelin [extracellular] => Sm (D18:1/20:1), Sphingomyelin [boundary]

1073. Exchange of Sphingomyelin (D18:1/20:1) (reversible) (EX_sphmyln181201_hs[e]_REV)
   Sm (D18:1/20:1), Sphingomyelin [boundary] => Sm (D18:1/20:1), Sphingomyelin [extracellular]